Exchange reaction in Komagataella phaffii GS115
Subsystem of P. pastoris model iMT1026 v3 (ymorningrock/ferulic-acid-tolerance), a genome-scale metabolic model of Komagataella phaffii GS115. It holds 175 reactions.

Boundary reactions, extracellular space, both ways: H2O; H+; potassium.

Boundary reactions, extracellular space, closed by default: Trehalose; D-Glucose; L-Asparagine; L-Aspartate; FMN; Riboflavin; Thiamine diphosphate; Thiamine; Phosphatidylcholine, yeast-specific; Average fatty acid; 1-Acyl-sn-glycerol-3-phosphocholine, yeast-specific; episterol ester, yeast-specific; episterol; ergosterol ester, yeast-specific; Ergosterol; fecosterol ester, yeast-specific; fecosterol; lanosterol ester, yeast-specific; Lanosterol; zymosterol ester, yeast-specific; zymosterol; Thiamin monophosphate; Chitin (monomer); Chitosan; Acetate; sn-glycero-3-Phosphocholine; 1,3-beta-D-Glucan; phosphatidyl-1D-myo-inositol, yeast-specific; sn-Glycero-3-phospho-1-inositol; Allantoin; Nitrate; Sulfur; octadecenoate; Glycerol; D-Sorbitol; D-Mannitol; D-Lactate; Formate; Pyruvate; 2-Hydroxybutyrate; 2-methylbutyl acetate; 2-Methylbutanal; 2-methyl-1-butanol; 2-methylpropanal; 2-Phenylethanol; 3-Carboxy-3-hydroxy-4-methylpentanoate; 3-Methylbutanal; (S)-3-Methyl-2-oxopentanoate; 4-Aminobenzoate; 5-Aminolevulinate; 8-Amino-7-oxononanoate; 4-Aminobutanoate; Acetaldehyde; ethylacetate; acyl carrier protein; Adenine; Adenosine; L-Malate; 2-Oxoglutarate; D-Alanine; L-Alanine; Allantoate; S-Adenosyl-L-methionine; D-Arabinose; L-Arabinose; L-Arginine; BDOH; Choline; Carnitine; Cytosine; L-Cysteine; Cytidine; Deoxyadenosine; 7,8-Diaminononanoate; Deoxycytidine; Deoxyguanosine; Deoxyinosine; dTTP; Deoxyuridine; Ethanolamine; D-Fructose; Fumarate; D-Galactose; D-Glucosamine 6-phosphate; Glycolaldehyde; L-Glutamine; L-Glutamate; Glyoxylate; Glycine; Guanosine; Oxidized glutathione; Reduced glutathione; Guanine; Hexadecanoate; Hexadecenoate; L-Histidine; Hypoxanthine; Isoamyl acetate; Isoamyl alcohol; isobutyl acetate; Isobutyl alcohol; Indole-3-acetaldehyde; L-Isoleucine; Indole-3-ethanol; Inosine; myo-Inositol; L-Leucine; L-Lactate; L-Lysine; Maltose; D-Mannose; Melibiose; L-Methionine; S-Methyl-L-methionine; Nicotinate; NADP; Sodium; N,N-bisformyl-dityrosine; Nicotinamide D-ribonucleotide; Oxaloacetate; octadecanoate; octadecadienoate; Ornithine; Phenylacetaldehyde; Adenosine 3',5'-bisphosphate; Phenethyl acetate; D-Phenylalanine; L-Phenylalanine; (R)-Pantothenate; L-Proline; Putrescine; L-Sorbitol; L-Serine; Sulfite; Spermidine; Spermine; L-Sorbose; Succinate; Sucrose; Taurine; Thymidine; L-Threonine; Thymine; L-Tryptophan; tetradecanoate; L-Tyrosine; Uracil; Urea; Uridine; L-Valine.

Boundary reactions, extracellular space, closed by default: Xanthine; Xanthosine; D-Xylose; Xylitol; Pectin; D-Galacturonate; rol.

Boundary reactions, extracellular space, enters the system: Ammonium; Phosphate; Oxygen; Sulfate; Fe2+; Methanol; Biotin.

Boundary reactions, extracellular space, leaves the system: CO2; Ethanol; L-Arabinitol; Citrate; Biomass; D-Arabitol; fab; L-rhamnose.